Pyrimidine metabolism - Chlamydia trachomatis L2b/Ams4
KEGG pathway ctls00240
Organism: Chlamydia trachomatis L2b/Ams4 (Prokaryotes > Bacteria > Chlamydiota > Chlamydia)
Genes are placed on KEGG's reference pathway by orthology. The organism may not use every step.
Class: Metabolism > Nucleotide metabolism

[Pyrimidine ribonucleotide biosynthesis, UMP => UDP/UTP,CDP/CTP (module M00052, complete in this genome)]
(1) UMP <=> UDP. ATP + UMP <=> ADP + UDP (R00158, EC 2.7.4.22). Catalysed by uridylate kinase: L2BAMS4_00716.
(2) UDP <=> UTP. ATP + UDP <=> ADP + UTP (R00156, EC 2.7.4.6). Catalysed by nucleoside-diphosphate kinase: L2BAMS4_00526.
(3) UTP => CTP. ATP + UTP + Ammonia <=> ADP + Orthophosphate + CTP (R00571, EC 6.3.4.2). Catalysed by CTP synthase: L2BAMS4_00185. Alternatively: ATP + UTP + L-Glutamine + H2O <=> ADP + Orthophosphate + CTP + L-Glutamate (R00573, EC 6.3.4.2). Catalysed by CTP synthase: L2BAMS4_00185.
(4) CTP <=> CDP. ATP + CDP <=> ADP + CTP (R00570, EC 2.7.4.6). Catalysed by nucleoside-diphosphate kinase: L2BAMS4_00526.

[Deoxyribonucleotide biosynthesis, ADP/GDP/CDP/UDP => dATP/dGTP/dCTP/dUTP (module M00053, complete in this genome)]
(1) ADP => dADP. dADP + Thioredoxin disulfide + H2O <=> Thioredoxin + ADP (R02017, EC 1.17.4.1). Catalysed by ribonucleoside-diphosphate reductase alpha chain: L2BAMS4_00880; ribonucleoside-diphosphate reductase beta chain: L2BAMS4_00881.
(2) dADP => dATP. ATP + dADP <=> ADP + dATP (R01137, EC 2.7.4.6). Catalysed by nucleoside-diphosphate kinase: L2BAMS4_00526.
(3) New starting compound: GDP => dGDP. dGDP + Thioredoxin disulfide + H2O <=> GDP + Thioredoxin (R02019, EC 1.17.4.1). Catalysed by ribonucleoside-diphosphate reductase alpha chain: L2BAMS4_00880; ribonucleoside-diphosphate reductase beta chain: L2BAMS4_00881.
(4) dGDP => dGTP. ATP + dGDP <=> ADP + dGTP (R01857, EC 2.7.4.6). Catalysed by nucleoside-diphosphate kinase: L2BAMS4_00526.
(5) New starting compound: CDP => dCDP. dCDP + Thioredoxin disulfide + H2O <=> Thioredoxin + CDP (R02024, EC 1.17.4.1). Catalysed by ribonucleoside-diphosphate reductase alpha chain: L2BAMS4_00880; ribonucleoside-diphosphate reductase beta chain: L2BAMS4_00881.
(6) dCDP <=> dCTP. ATP + dCDP <=> ADP + dCTP (R02326, EC 2.7.4.6). Catalysed by nucleoside-diphosphate kinase: L2BAMS4_00526.
(7) New starting compound: UDP => dUDP. dUDP + Thioredoxin disulfide + H2O <=> Thioredoxin + UDP (R02018, EC 1.17.4.1). Catalysed by ribonucleoside-diphosphate reductase alpha chain: L2BAMS4_00880; ribonucleoside-diphosphate reductase beta chain: L2BAMS4_00881.
(8) dUDP <=> dUTP. ATP + dUDP <=> ADP + dUTP (R02331, EC 2.7.4.6). Catalysed by nucleoside-diphosphate kinase: L2BAMS4_00526.

[Pyrimidine deoxyribonucleotide biosynthesis, UDP => dTTP (module M00938, partly present)]
(1) UDP => dUDP. Reaction R02018 (L2BAMS4_00880, L2BAMS4_00881), as in step 7 of module M00053.
(2) dUDP <=> dUTP. Reaction R02331 (L2BAMS4_00526), as in step 8 of module M00053.
(3) dUTP => dUMP. dUTP + H2O <=> dUMP + Diphosphate (R02100, EC 3.6.1.23). Catalysed by dUTP diphosphatase: L2BAMS4_00298.
(4) dUMP => dTMP. Reaction R02101 or R06613. No gene is listed for this step.
(5) dTMP => dTDP. ATP + dTMP <=> ADP + dTDP (R02094, EC 2.7.4.9). Catalysed by dTMP kinase: L2BAMS4_00190.
(6) dTDP <=> dTTP. ATP + dTDP <=> ADP + dTTP (R02093, EC 2.7.4.6). Catalysed by nucleoside-diphosphate kinase: L2BAMS4_00526.

[Further reactions]
  UMP => Uridine. UMP + H2O <=> Uridine + Orthophosphate (R00963, EC 3.1.3.5). Catalysed by 5'/3'-nucleotidase: L2BAMS4_00222.
  dUMP => dUDP. ATP + dUMP <=> ADP + dUDP (R02098, EC 2.7.4.9). Catalysed by dTMP kinase: L2BAMS4_00190.
  dUMP => Deoxyuridine. dUMP + H2O <=> Deoxyuridine + Orthophosphate (R02102, EC 3.1.3.5). Catalysed by 5'/3'-nucleotidase: L2BAMS4_00222.
  dTMP => Thymidine. dTMP + H2O <=> Thymidine + Orthophosphate (R01569, EC 3.1.3.5). Catalysed by 5'/3'-nucleotidase: L2BAMS4_00222.
  dTTP => dTMP. dTTP + H2O <=> dTMP + Diphosphate (R11323, EC 3.6.1.-). Catalysed by nucleoside triphosphate pyrophosphatase: L2BAMS4_00361.
  UTP => UMP. UTP + H2O <=> UMP + Diphosphate (R00662, EC 3.6.1.-). Catalysed by nucleoside triphosphate pyrophosphatase: L2BAMS4_00361.
  CTP => CMP. CTP + H2O <=> CMP + Diphosphate (R00515, EC 3.6.1.-). Catalysed by nucleoside triphosphate pyrophosphatase: L2BAMS4_00361.
  CMP => Cytidine. CMP + H2O <=> Cytidine + Orthophosphate (R00511, EC 3.1.3.5). Catalysed by 5'/3'-nucleotidase: L2BAMS4_00222.
  CMP <=> CDP. ATP + CMP <=> ADP + CDP (R00512, EC 2.7.4.25). Catalysed by CMP/dCMP kinase: L2BAMS4_00472.
  dCMP => Deoxycytidine. dCMP + H2O <=> Deoxycytidine + Orthophosphate (R01664, EC 3.1.3.5). Catalysed by 5'/3'-nucleotidase: L2BAMS4_00222.
  dCMP <=> dCDP. ATP + dCMP <=> ADP + dCDP (R01665, EC 2.7.4.25). Catalysed by CMP/dCMP kinase: L2BAMS4_00472.
  2'-Deoxy-5-hydroxymethylcytidine-5'-diphosphate => 2'-Deoxy-5-hydroxymethylcytidine-5'-triphosphate. 2'-Deoxy-5-hydroxymethylcytidine-5'-diphosphate + ATP <=> 2'-Deoxy-5-hydroxymethylcytidine-5'-triphosphate + ADP (R00139, EC 2.7.4.6). Catalysed by nucleoside-diphosphate kinase: L2BAMS4_00526.
  dCTP => dUTP. dCTP + H2O <=> dUTP + Ammonia (R02325, EC 3.5.4.13). Catalysed by dCTP deaminase: L2BAMS4_00041.
  3'-UMP => Uridine. 3'-UMP + H2O <=> Uridine + Orthophosphate (R01877, EC 3.1.3.6). Catalysed by 5'/3'-nucleotidase: L2BAMS4_00222.
  3'-CMP => Cytidine. 3'-CMP + H2O <=> Cytidine + Orthophosphate (R02370, EC 3.1.3.6). Catalysed by 5'/3'-nucleotidase: L2BAMS4_00222.

[Modules complete in this genome]
  Pyrimidine ribonucleotide biosynthesis, UMP => UDP/UTP,CDP/CTP (M00052)
  Deoxyribonucleotide biosynthesis, ADP/GDP/CDP/UDP => dATP/dGTP/dCTP/dUTP (M00053)
